One subsystem of Skeletal Muscle ['T3(81437)'] (ACabbia/tissueModels-distance), a genome-scale metabolic model of an organism or community that the file does not name: 4 reactions and 12 genes.
The model file names no subsystems; reactions are grouped by the subsystem or pathway that their identifiers have in BiGG, VMH, KEGG or MetaCyc, so a group may be only a fragment of its pathway.

- ATP(4-) + alpha-D-ribofuranose 5-phosphate → AMP(2-) + proton + 5-O-phosphonato-alpha-D-ribofuranosyl diphosphate(5-) in the cytoplasm. phosphoribosylpyrophosphate synthetase (EC 2.7.6.1), encoded by HGNC:9462 or HGNC:9463 or HGNC:9465.
- S-adenosyl-L-methionine + histaminium → S-adenosyl-L-homocysteine + proton + N(tele)-methylhistaminium in the cytoplasm. S-Adenosyl-L-methionine:histamine N-tele-methyltransferase (EC 2.1.1.8), encoded by HGNC:5028.
- water + N(tele)-methylhistaminium + dioxygen → 1-methylimidazole-4-acetaldehyde + hydrogen peroxide + ammonium in the cytoplasm. N-Methylhistamine:oxygen oxidoreductase (deaminating), encoded by HGNC:549 or HGNC:550 or HGNC:80.
- 1-methylimidazole-4-acetaldehyde + water + NAD(1-) → 1-methyl-4-imidazoleacetic acid + 2 proton + NADH(2-) in the cytoplasm. 3-Methylimidazole acetaldehyde:NAD+ oxidoreductase, encoded by HGNC:405 or HGNC:409 or HGNC:410 or HGNC:411 or HGNC:6834.

Subsystem: Histidine metabolism